One subsystem of TparvaMuguga (maureencarey/paradigm), a genome-scale metabolic model of an organism or community that the file does not name: 3 reactions and 1 gene.
The model file names no subsystems; reactions are grouped by the subsystem or pathway that their identifiers have in BiGG, VMH, KEGG or MetaCyc, so a group may be only a fragment of its pathway.

1. Dihydrofolate:NAD+ oxidoreductase, EC 1.5.1.3
   Folate + H+ + NADH -> 7,8-Dihydrofolate + NAD+  (cytosol)
   Genes: TP04_0504-t26_1-p1
   KEGG R02235; MetaNetX MNXR97399

2. 5,6,7,8-Tetrahydrofolate:NAD+ oxidoreductase, EC 1.5.1.3
   Folate + 2 H+ + 2 NADH -> 2 NAD+ + 5,6,7,8-Tetrahydrofolate  (cytosol)
   Genes: TP04_0504-t26_1-p1
   KEGG R00937; MetaNetX MNXR104809

3. 5,6,7,8-Tetrahydrofolate:NADP+ oxidoreductase, EC 1.5.1.3
   Folate + 2 H+ + 2 NADPH -> 2 NADP+ + 5,6,7,8-Tetrahydrofolate  (cytosol)
   Genes: TP04_0504-t26_1-p1
   KEGG R00940; MetaNetX MNXR104810

Subsystem: Folate biosynthesis